pyrimidine deoxyribonucleotide phosphorylation in Stanieria cyanosphaera
Subsystem of Stanieria-Cyanosphaera (paromita98/RECONSTRUCTION-OF-GENOME-SCALE-METABOLIC-MODEL), a genome-scale metabolic model of Stanieria cyanosphaera. It holds 15 reactions and 2 genes.

1. ATP:2'-deoxy-5-hydroxymethylcytidine-5'-diphosphate phosphotransferase, EC 2.7.4.6
   ATP + 2'-Deoxy-5-hydroxymethylcytidine-5'-diphosphate <-> ADP + 2'-Deoxy-5-hydroxymethylcytidine-5'-triphosphate  (cytosol)

2. ATP:UDP phosphotransferase, EC 2.7.4.6
   ATP + UDP <-> ADP + UTP  (cytosol)

3. ATP:GDP phosphotransferase, EC 2.7.4.6
   ATP + GDP <-> ADP + GTP  (cytosol)

4. ATP:nucleoside-diphosphate phosphotransferase, EC 2.7.4.6
   ATP + NDP <-> ADP + NTP  (cytosol)

5. ATP:CDP phosphotransferase, EC 2.7.4.6
   ATP + CDP <-> ADP + CTP  (cytosol)

6. ATP:IDP phosphotransferase, EC 2.7.4.6
   ATP + IDP <-> ADP + ITP  (cytosol)

7. ATP:dADP phosphotransferase, EC 2.7.4.6
   ATP + dADP <-> ADP + dATP  (cytosol)

8. ATP:dGDP phosphotransferase, EC 2.7.4.6
   ATP + dGDP <-> ADP + dGTP  (cytosol)

9. ATP:dTMP phosphotransferase, EC 2.7.4.12, 2.7.4.13, 2.7.4.9
   H+ + ATP + dTMP <-> ADP + dTDP  (cytosol)
   Genes: NC_019748_1_4152426_4151839

10. ATP:dTDP phosphotransferase, EC 2.7.4.6
   ATP + dTDP <-> ADP + TTP  (cytosol)

11. ATP:dUMP phosphotransferase, EC 2.7.4.12, 2.7.4.13, 2.7.4.9
   H+ + ATP + dUMP <-> ADP + dUDP  (cytosol)
   Genes: NC_019748_1_4152426_4151839

12. ATP:dUDP phosphotransferase, EC 2.7.4.6
   ATP + dUDP <-> ADP + dUTP  (cytosol)

13. ATP:dCDP phosphotransferase, EC 2.7.4.6
   ATP + dCDP <-> ADP + dCTP  (cytosol)

14. ATP:dIDP phosphotransferase, EC 2.7.4.6
   ATP + dIDP <-> ADP + dITP  (cytosol)

15. ATP:deoxynucleoside-phosphate phosphotransferase, EC 2.7.4.25, 2.7.4.14, 2.7.4.13
   ATP + Deoxynucleoside phosphate <-> ADP + Deoxynucleoside diphosphate  (cytosol)
   Genes: NC_019748_1_4052243_4050717

Genes: NC_019748_1_4152426_4151839, NC_019748_1_4052243_4050717